strep_therm (SystemsBioinformatics/dynamic-community-fba): Glycolysis / Gluconeogenesis
Organism: an organism or community that the file does not name
11 reactions and 12 genes.
The model file names no subsystems; reactions are grouped by the subsystem or pathway that their identifiers have in BiGG, VMH, KEGG or MetaCyc, so a group may be only a fragment of its pathway.

1. hexokinase (D-glucose:ATP), EC 2.7.1.1, 2.7.1.2
   ATP + D Glucose → ADP + D Glucose 6 phosphate + H  (cytoplasm)
   Genes: CH8_0820

2. glucose-6-phosphate isomerase, EC 5.3.1.9
   D Glucose 6 phosphate ⇌ D Fructose 6 phosphate  (cytoplasm)
   Genes: CH8_0244

3. phosphofructokinase, EC 2.7.1.11
   ATP + D Fructose 6 phosphate → ADP + D Fructose 1 6 bisphosphate + H  (cytoplasm)
   Genes: CH8_1257

4. fructose-bisphosphate aldolase, EC 4.1.2.13
   D Fructose 1 6 bisphosphate ⇌ Dihydroxyacetone phosphate + Glyceraldehyde 3 phosphate  (cytoplasm)
   Genes: CH8_2042

5. triose-phosphate isomerase, EC 5.3.1.1
   Dihydroxyacetone phosphate ⇌ Glyceraldehyde 3 phosphate  (cytoplasm)
   Genes: CH8_0547

6. glyceraldehyde-3-phosphate dehydrogenase, EC 1.2.1.12, 1.2.1.59
   Glyceraldehyde 3 phosphate + NAD+ + Phosphate ⇌ 3 Phospho D glyceroyl phosphate + H + Nicotinamide adenine dinucleotide reduced  (cytoplasm)
   Genes: CH8_1885

7. phosphoglycerate kinase, EC 2.7.2.3
   3 Phospho D glyceroyl phosphate + ADP ⇌ 3 Phospho D glycerate + ATP  (cytoplasm)
   Genes: CH8_1881

8. phosphoglycerate mutase, EC 5.4.2.1, 5.4.2.11, 5.4.2.12
   3 Phospho D glycerate ⇌ D Glycerate 2 phosphate  (cytoplasm)
   Genes: CH8_0788 or CH8_1266

9. enolase, EC 4.2.1.11
   D Glycerate 2 phosphate ⇌ H2O + Phosphoenolpyruvate  (cytoplasm)
   Genes: CH8_0705

10. pyruvate kinase, EC 2.7.1.40
   ADP + H + Phosphoenolpyruvate → ATP + Pyruvate  (cytoplasm)
   Genes: CH8_1256

11. L-lactate dehydrogenase, EC 1.1.1.27
   L Lactate + NAD+ ⇌ H + Nicotinamide adenine dinucleotide reduced + Pyruvate  (cytoplasm)
   Genes: CH8_1360

Genes: CH8_0788, CH8_1266, CH8_0244, CH8_0547, CH8_0705, CH8_0820, CH8_1256, CH8_1257, CH8_1360, CH8_1881, CH8_1885, CH8_2042